One subsystem of Psychrobacter_sp_S18_bc14_testmultiplegenomes (TheMEMOLab/SalmonMicrobialGenomeAtlas_SMGA), a genome-scale metabolic model of an organism or community that the file does not name: 18 reactions and 44 genes.
The model file names no subsystems; reactions are grouped by the subsystem or pathway that their identifiers have in BiGG, VMH, KEGG or MetaCyc, so a group may be only a fragment of its pathway.

reaction | equation | compartment | EC | gene rule | PMID
Carbon dioxide ammonia ligase ADP forming carbamate phosphorylating | 2 ATP + H2O + CO2 + Ammonium -> 3 H+ + 2 ADP + Phosphate + Carbamoyl phosphate | cytosol | 6.3.4.16, 6.3.4.16- | Psychrobacter_sp._S18_bc14__testmultiplegenomes.RAST.CDS.1475 | -
L Asparagine amidohydrolase | H2O + L-Asparagine -> Ammonium + L-Aspartate | cytosol | 3.5.1.1, 3.5.1.38 | (Psychrobacter_sp._S18_bc14__testmultiplegenomes.RAST.CDS.1062 or Psychrobacter_sp._S18_bc14__testmultiplegenomes.RAST.CDS.1064) or Psychrobacter_sp._S18_bc14__testmultiplegenomes.RAST.CDS.1063 | -
L Aspartate 2 oxoglutarate aminotransferase | 2-Oxoglutarate + L-Aspartate <-> L-Glutamate + Oxaloacetate | cytosol | 2.6.1.1 | Psychrobacter_sp._S18_bc14__testmultiplegenomes.RAST.CDS.746 or Psychrobacter_sp._S18_bc14__testmultiplegenomes.RAST.CDS.706 or (Psychrobacter_sp._S18_bc14__testmultiplegenomes.RAST.CDS.3538 or Psychrobacter_sp._S18_bc14__testmultiplegenomes.RAST.CDS.899) | -
L Glutamate NADP plus oxidoreductase transaminating | NADP+ + 2 L-Glutamate <-> H+ + NADPH + 2-Oxoglutarate + L-Glutamine | cytosol | 1.4.1.13 | Psychrobacter_sp._S18_bc14__testmultiplegenomes.RAST.CDS.1873 and Psychrobacter_sp._S18_bc14__testmultiplegenomes.RAST.CDS.1872 | -
L glutamate NAD plus oxidoreductase deaminating | H2O + NAD+ + L-Glutamate <-> H+ + Ammonium + NADH + 2-Oxoglutarate | cytosol | 1.4.1.2, 1.4.1.3, 1.4.1.4 | Psychrobacter_sp._S18_bc14__testmultiplegenomes.RAST.CDS.545 | -
L Glutamate NADP plus oxidoreductase deaminating | H2O + NADP+ + L-Glutamate <-> H+ + Ammonium + NADPH + 2-Oxoglutarate | cytosol | 1.4.1.3, 1.4.1.4 | Psychrobacter_sp._S18_bc14__testmultiplegenomes.RAST.CDS.1873 or Psychrobacter_sp._S18_bc14__testmultiplegenomes.RAST.CDS.1872 or Psychrobacter_sp._S18_bc14__testmultiplegenomes.RAST.CDS.1554 | -
L Alanine 2 oxoglutarate aminotransferase | 2-Oxoglutarate + L-Alanine <-> Pyruvate + L-Glutamate | cytosol | 2.6.1.2 | Psychrobacter_sp._S18_bc14__testmultiplegenomes.RAST.CDS.3514 or Psychrobacter_sp._S18_bc14__testmultiplegenomes.RAST.CDS.3515 | -
L Glutamate ammonia ligase ADP forming | ATP + Ammonium + L-Glutamate -> H+ + ADP + Phosphate + L-Glutamine | cytosol | 6.3.1.2 | Psychrobacter_sp._S18_bc14__testmultiplegenomes.RAST.CDS.485 or Psychrobacter_sp._S18_bc14__testmultiplegenomes.RAST.CDS.486 | -
L Glutamine amidohydrolase | H2O + L-Glutamine -> Ammonium + L-Glutamate | cytosol | 3.5.1.2, 3.5.1.38, 6.3.5.4 | (Psychrobacter_sp._S18_bc14__testmultiplegenomes.RAST.CDS.58 or Psychrobacter_sp._S18_bc14__testmultiplegenomes.RAST.CDS.57) or Psychrobacter_sp._S18_bc14__testmultiplegenomes.RAST.CDS.142 or Psychrobacter_sp._S18_bc14__testmultiplegenomes.RAST.CDS.2800 or (Psychrobacter_sp._S18_bc14__testmultiplegenomes.RAST.CDS.143 or Psychrobacter_sp._S18_bc14__testmultiplegenomes.RAST.CDS.144) | -
S 1 pyrroline 5 carboxylate NADP plus oxidoreductase | 2 H2O + NADP+ + 1-Pyrroline-5-carboxylate <-> H+ + NADPH + L-Glutamate | cytosol | 1.5.1.12 | Psychrobacter_sp._S18_bc14__testmultiplegenomes.RAST.CDS.857 or Psychrobacter_sp._S18_bc14__testmultiplegenomes.RAST.CDS.859 or Psychrobacter_sp._S18_bc14__testmultiplegenomes.RAST.CDS.856 or Psychrobacter_sp._S18_bc14__testmultiplegenomes.RAST.CDS.855 or Psychrobacter_sp._S18_bc14__testmultiplegenomes.RAST.CDS.858 | -
L glutamine D fructose 6 phosphate isomerase deaminating | L-Glutamine + D-Fructose 6-phosphate <-> L-Glutamate + D-Glucosamine 6-phosphate | cytosol | 2.6.1.16 | Psychrobacter_sp._S18_bc14__testmultiplegenomes.RAST.CDS.2188 or Psychrobacter_sp._S18_bc14__testmultiplegenomes.RAST.CDS.2189 | -
4 aminobutanoate 2 oxoglutarate aminotransferase | 2-Oxoglutarate + 4-Aminobutanoate <-> L-Glutamate + Succinic semialdehyde | cytosol | 2.6.1.19 | Psychrobacter_sp._S18_bc14__testmultiplegenomes.RAST.CDS.131 | -
Succinate semialdehyde NAD plus oxidoreductase | H2O + NAD+ + Succinic semialdehyde -> 2 H+ + NADH + Succinate | cytosol | 1.2.1.16, 1.2.1.24 | Psychrobacter_sp._S18_bc14__testmultiplegenomes.RAST.CDS.1452 or Psychrobacter_sp._S18_bc14__testmultiplegenomes.RAST.CDS.1451 or Psychrobacter_sp._S18_bc14__testmultiplegenomes.RAST.CDS.134 or Psychrobacter_sp._S18_bc14__testmultiplegenomes.RAST.CDS.135 | -
Succinate semialdehyde NADP plus oxidoreductase | H2O + NADP+ + Succinic semialdehyde -> 2 H+ + NADPH + Succinate | cytosol | 1.2.1.16, 1.2.1.79 | Psychrobacter_sp._S18_bc14__testmultiplegenomes.RAST.CDS.127 or Psychrobacter_sp._S18_bc14__testmultiplegenomes.RAST.CDS.130 or Psychrobacter_sp._S18_bc14__testmultiplegenomes.RAST.CDS.129 or Psychrobacter_sp._S18_bc14__testmultiplegenomes.RAST.CDS.128 | -
L Aspartic acid oxygen oxidoreductase deaminating | H2O + O2 + L-Aspartate -> Hydrogen peroxide + Ammonium + Oxaloacetate | cytosol | 1.4.3.16, 1.4.3.2 | Psychrobacter_sp._S18_bc14__testmultiplegenomes.RAST.CDS.3282 or Psychrobacter_sp._S18_bc14__testmultiplegenomes.RAST.CDS.3283 | -
aspartate racemase | L-Aspartate <-> D-Aspartate | cytosol | 5.1.1.13 | Psychrobacter_sp._S18_bc14__testmultiplegenomes.RAST.CDS.2361 | -
L Citrulline L aspartate ligase AMP forming | ATP + L-Aspartate + L-Citrulline -> 2 H+ + Diphosphate + AMP + N(omega)-(L-Arginino)succinate | cytosol | 6.3.4.5 | Psychrobacter_sp._S18_bc14__testmultiplegenomes.RAST.CDS.1460 or Psychrobacter_sp._S18_bc14__testmultiplegenomes.RAST.CDS.1461 | -
2 Nomega L argininosuccinate arginine lyase fumarate forming | N(omega)-(L-Arginino)succinate <-> Fumarate + L-Arginine | cytosol | 4.3.2.1 | Psychrobacter_sp._S18_bc14__testmultiplegenomes.RAST.CDS.2482 | -

Subsystem: Alanine, aspartate and glutamate metabolism